output_orthofinder_from_ec042 (PaulineGHG/aucomana): L-carnitine degradation I
Organism: an organism or community that the file does not name
4 reactions and 4 genes.

1. probable crotonobetaine/carnitine-CoA ligase
   CoA + L-carnitine + ATP → (R)-carnitinyl-CoA + AMP + diphosphate  (cytosol)
   Genes: UTI89_C0043

2. carnitinyl-CoA dehydratase
   (R)-carnitinyl-CoA ⇌ H2O + crotonobetainyl-CoA  (cytosol)
   Genes: UTI89_C0042

3. crotonobetainyl-CoA dehydrogenase
   crotonobetainyl-CoA + a reduced electron-transfer flavoprotein → γ-butyrobetainyl-CoA + an oxidized electron-transfer flavoprotein + H+  (cytosol)
   Genes: UTI89_C0045

4. crotonobetainyl-CoA:carnitine CoA-transferase
   γ-butyrobetainyl-CoA + L-carnitine → γ-butyrobetaine + (R)-carnitinyl-CoA  (cytosol)
   Genes: UTI89_C0044

Genes: UTI89_C0042, UTI89_C0045, UTI89_C0043, UTI89_C0044